Pathway: Terpenoid backbone biosynthesis - Chlamydia trachomatis E/150
KEGG pathway ctk00900
Organism: Chlamydia trachomatis E/150 (Prokaryotes > Bacteria > Chlamydiota > Chlamydia)
Projected from a reference pathway through KEGG orthologs, so not all of it need apply to this organism.
Class: Metabolism > Metabolism of terpenoids and polyketides

C5 isoprenoid biosynthesis, non-mevalonate pathway (module M00096, partly present):
1. D-Glyceraldehyde 3-phosphate + Pyruvate <=> 1-Deoxy-D-xylulose 5-phosphate. Pyruvate + D-Glyceraldehyde 3-phosphate <=> 1-Deoxy-D-xylulose 5-phosphate + CO2 (R05636, EC 2.2.1.7). Catalysed by 1-deoxy-D-xylulose-5-phosphate synthase: E150_01735.
2. 1-Deoxy-D-xylulose 5-phosphate => 2-C-Methyl-D-erythritol 4-phosphate. 2-C-Methyl-D-erythritol 4-phosphate + NADP+ <=> 1-Deoxy-D-xylulose 5-phosphate + NADPH + H+ (R05688, EC 1.1.1.267). Catalysed by 1-deoxy-D-xylulose-5-phosphate reductoisomerase: E150_00385.
3. 2-C-Methyl-D-erythritol 4-phosphate => 4-(Cytidine 5'-diphospho)-2-C-methyl-D-erythritol. 2-C-Methyl-D-erythritol 4-phosphate + CTP <=> 4-(Cytidine 5'-diphospho)-2-C-methyl-D-erythritol + Diphosphate (R05633, EC 2.7.7.60). Catalysed by 2-C-methyl-D-erythritol 4-phosphate cytidylyltransferase: ispD (E150_02440).
4. 4-(Cytidine 5'-diphospho)-2-C-methyl-D-erythritol => 2-Phospho-4-(cytidine 5'-diphospho)-2-C-methyl-D-erythritol. 4-(Cytidine 5'-diphospho)-2-C-methyl-D-erythritol + ATP <=> 2-Phospho-4-(cytidine 5'-diphospho)-2-C-methyl-D-erythritol + ADP (R05634, EC 2.7.1.148). Catalysed by 4-diphosphocytidyl-2-C-methyl-D-erythritol kinase: E150_04300.
5. 2-Phospho-4-(cytidine 5'-diphospho)-2-C-methyl-D-erythritol => 2-C-Methyl-D-erythritol 2,4-cyclodiphosphate. 2-Phospho-4-(cytidine 5'-diphospho)-2-C-methyl-D-erythritol <=> 2-C-Methyl-D-erythritol 2,4-cyclodiphosphate + CMP (R05637, EC 4.6.1.12). Catalysed by 2-C-methyl-D-erythritol 2,4-cyclodiphosphate synthase: ispF (E150_02280).
6. 2-C-Methyl-D-erythritol 2,4-cyclodiphosphate => 1-Hydroxy-2-methyl-2-butenyl 4-diphosphate. 2-C-Methyl-D-erythritol 2,4-cyclodiphosphate + 2 Reduced ferredoxin <=> 1-Hydroxy-2-methyl-2-butenyl 4-diphosphate + H2O + 2 Oxidized ferredoxin (R08689, EC 1.17.7.1). Catalysed by (E)-4-hydroxy-3-methylbut-2-enyl-diphosphate synthase: E150_00305. Alternatively: 1-Hydroxy-2-methyl-2-butenyl 4-diphosphate + H2O + Oxidized flavodoxin <=> 2-C-Methyl-D-erythritol 2,4-cyclodiphosphate + Reduced flavodoxin (R10859, EC 1.17.7.3). Catalysed by (E)-4-hydroxy-3-methylbut-2-enyl-diphosphate synthase: E150_00305.
7. 1-Hydroxy-2-methyl-2-butenyl 4-diphosphate => Isopentenyl diphosphate. 1-Hydroxy-2-methyl-2-butenyl 4-diphosphate + 2 Reduced ferredoxin + 2 H+ <=> Isopentenyl diphosphate + 2 Oxidized ferredoxin + H2O (R05884, EC 1.17.7.4). Catalysed by 4-hydroxy-3-methylbut-2-en-1-yl diphosphate reductase: ispH (E150_04610).
8. Isopentenyl diphosphate <=> Dimethylallyl diphosphate. Reaction R01123. No gene is listed for this step.

C10-C20 isoprenoid biosynthesis, bacteria (module M00364, partly present):
1. Dimethylallyl diphosphate + Isopentenyl diphosphate => Geranyl diphosphate. Dimethylallyl diphosphate + Isopentenyl diphosphate <=> Diphosphate + Geranyl diphosphate (R01658, EC 2.5.1.1). Catalysed by geranylgeranyl diphosphate synthase, type II: E150_03330.
2. Geranyl diphosphate + Isopentenyl diphosphate => trans,trans-Farnesyl diphosphate. Geranyl diphosphate + Isopentenyl diphosphate <=> Diphosphate + trans,trans-Farnesyl diphosphate (R02003, EC 2.5.1.10). Catalysed by geranylgeranyl diphosphate synthase, type II: E150_03330.
3. trans,trans-Farnesyl diphosphate + Isopentenyl diphosphate => Geranylgeranyl diphosphate. trans,trans-Farnesyl diphosphate + Isopentenyl diphosphate <=> Diphosphate + Geranylgeranyl diphosphate (R02061, EC 2.5.1.29). Catalysed by geranylgeranyl diphosphate synthase, type II: E150_03330.

Further reactions:
  trans-Anhydromevalonate 5-phosphate => Isopentenyl phosphate. trans-Anhydromevalonate 5-phosphate <=> Isopentenyl phosphate + CO2 (R12895, EC 4.1.1.126). Catalysed by flavin prenyltransferase: E150_01140.
  1-Hydroxy-2-methyl-2-butenyl 4-diphosphate => Dimethylallyl diphosphate. Dimethylallyl diphosphate + 2 Oxidized ferredoxin + H2O <=> 1-Hydroxy-2-methyl-2-butenyl 4-diphosphate + 2 Reduced ferredoxin + 2 H+ (R08210, EC 1.17.7.4). Catalysed by 4-hydroxy-3-methylbut-2-en-1-yl diphosphate reductase: ispH.
  trans,trans-Farnesyl diphosphate => di-trans,poly-cis-Undecaprenyl diphosphate. trans,trans-Farnesyl diphosphate + 8 Isopentenyl diphosphate <=> di-trans,poly-cis-Undecaprenyl diphosphate + 8 Diphosphate (R06447, EC 2.5.1.31). Catalysed by undecaprenyl diphosphate synthase: E150_02375.
